1946415.0 (lanl/friendlyNets): Lysine biosynthesis
Organism: Dialister sp. UBA1703
9 reactions and 7 genes.
The model file names no subsystems; reactions are grouped by the subsystem or pathway that their identifiers have in BiGG, VMH, KEGG or MetaCyc, so a group may be only a fragment of its pathway.

reaction | equation | compartment | EC | gene rule | PMID
rxn01974_c0: LL-2,6-Diaminoheptanedioate 2-epimerase | LL-2,6-Diaminopimelate <=> meso-2,6-Diaminopimelate | cytosol | 5.1.1.7 | MCI6792942.1 | -
rxn02011_c0: UDP-N-acetylmuramoyl-L-alanyl-D-glutamate:(L)-meso-2,6-diaminoheptanedioate gamma-ligase (ADP-forming) | UDP-N-acetylmuramoyl-L-alanyl-D-glutamate + ATP + meso-2,6-Diaminopimelate => UDP-N-acetylmuramoyl-L-alanyl-D-gamma-glutamyl-meso-2-6-diaminopimelate + ADP + Phosphate + H+ | cytosol | 6.3.2.13 | MCI6792307.1 | -
rxn03164_c0: UDP-N-acetylmuramoyl-L-alanyl-D-glutamyl-meso-2,6-diaminoheptanedioate:D-alanyl-D-alanine ligase(ADP-forming) | ATP + Ala-Ala + UDP-N-acetylmuramoyl-L-alanyl-D-gamma-glutamyl-meso-2-6-diaminopimelate => ADP + Phosphate + H+ + UDP-N-acetylmuramoyl-L-alanyl-D-glutamyl-6-carboxy-L-lysyl-D-alanyl- D-alanine | cytosol | 6.3.2.10, 6.3.2.15 | MCI6792308.1 | -
rxn00313_c0: meso-2,6-diaminoheptanedioate carboxy-lyase (L-lysine-forming) | H+ + meso-2,6-Diaminopimelate => L-Lysine + CO2 | cytosol | 4.1.1.20 | MCI6792230.1 or MCI6792693.1 | -
rxn40037_c0: L-aspartate-4-semialdehyde hydro-lyase [adding pyruvate and cyclizing; (2S,4S)-4-hydroxy-2,3,4,5-tetrahydrodipicolinate-forming] | Pyruvate + L-Aspartate4-semialdehyde <=> (2S,4S)-4-Hydroxy-2,3,4,5-tetrahydrodipicolinate + H2O + H+ | cytosol | 4.3.3.7 | MCI6792619.1 | -
rxn39452_c0: 2,3,4,5-tetrahydrodipicolinate:NADP+ 4-oxidoreductase | H2O + NADP + tetrahydrodipicolinate <=> NADPH + H+ + (2S,4S)-4-Hydroxy-2,3,4,5-tetrahydrodipicolinate | cytosol | - | MCI6792621.1 | -
rxn39451_c0: 2,3,4,5-tetrahydrodipicolinate:NAD+ 4-oxidoreductase | H2O + NAD + tetrahydrodipicolinate <=> NADH + H+ + (2S,4S)-4-Hydroxy-2,3,4,5-tetrahydrodipicolinate | cytosol | 1.17.1.8 | MCI6792621.1 | -
rxn03012_c0: rxn03012 | L-2-Amino-6-oxopimelate => H2O + H+ + tetrahydrodipicolinate | cytosol | 3.5.99.- | - | -
rxn02929_c0: 2,3,4,5-Tetrahydrodipicolinate:NADP+ oxidoreductase | tetrahydrodipicolinate + NADP <=> NADPH + H+ + Dihydrodipicolinate | cytosol | 1.3.1.26 | MCI6792621.1 | -

Genes: MCI6792942.1, MCI6792307.1, MCI6792230.1, MCI6792693.1, MCI6792308.1, MCI6792621.1, MCI6792619.1